AGORA2 Sarcina nov ERR1022285: Glycerophospholipid metabolism (part 1 of 2)
Organism: Sarcina nov ERR1022285
173 reactions and 24 genes.

reaction | equation | compartment | EC | gene rule | PMID
AIHDUDPMG: anteisoheptadecanoyl-UDP-glucosyltransferase (monoglucosyl) | 1,2-Dianteisoheptadecanoyl-sn-glycerol + UDPglucose <=> H+ + Monoglucosyl-1,2 dianteisoheptadecanoylglycerol + UDP | cytosol | - | ERR1022285.contigs.RAST.CDS.1632 or ERR1022285.contigs.RAST.CDS.1801 | -
AIHDUPDG: anteisoheptadecanoyl-UDP-glucosyltransferase (diglucosyl) | Monoglucosyl-1,2 dianteisoheptadecanoylglycerol + UDPglucose <=> Diglucosyl-1,2 dianteisoheptadecanoylglycerol + H+ + UDP | cytosol | - | ERR1022285.contigs.RAST.CDS.1801 or ERR1022285.contigs.RAST.CDS.1632 | -
AIHPDCOATA: 14-methyl-hexa-decanoyl-ACP[acyl-carrier-protein] transferase | 14-methyl-hexa-decanoyl-ACP + CoA <=> acyl carrier protein + fa12coa,Anteiso-C17:0 CoA Anteisoheptadecanoyl-CoA | cytosol | 2.3.1.180 | ERR1022285.contigs.RAST.CDS.3069 | -
2MBCOATA: 2-methylbutanoyl-CoA[acyl-carrier-protein] transferase | 2-methylbutanoyl-CoA(4-) + acyl carrier protein <=> 2-methylbutanoyl-ACP,2-methylbutyryl-ACP + CoA | cytosol | 2.3.1.180 | ERR1022285.contigs.RAST.CDS.3069 | -
AIPDCOATA: 12-methyl-tetra-decanoyl-ACP[acyl-carrier-protein] transferase | 12-methyl-tetra-decanoyl-ACP + CoA <=> acyl carrier protein + fa4coa,Anteiso-C15:0 CoA Anteisopentadecanoyl-CoA | cytosol | 2.3.1.180 | ERR1022285.contigs.RAST.CDS.3069 | -
IBCOATA: 2-methylpropionyl-CoA[acyl-carrier-protein] transferase | acyl carrier protein + isobutyryl-CoA(4-) <=> 2-methylpropionyl-ACP,isobutyryl-ACP + CoA | cytosol | 2.3.1.180 | ERR1022285.contigs.RAST.CDS.3069 | -
IHDCOATA: 14-methyl-pentadecanoyl-ACP[acyl-carrier-protein] transferase | 14-methyl-pentadecanoyl-ACP + CoA <=> acyl carrier protein + fa6coa,Iso-C16:0 CoA Isohexadecanoyl-CoA | cytosol | 2.3.1.180 | ERR1022285.contigs.RAST.CDS.3069 | -
IHPDCOATA: 15-methyl-hexa-decanoyl-ACP[acyl-carrier-protein] transferase | 15-methyl-hexa-decanoyl-ACP + CoA <=> acyl carrier protein + fa11coa, Iso-C17:0 CoA Isoheptadecanoyl-CoA | cytosol | 2.3.1.180 | ERR1022285.contigs.RAST.CDS.3069 | -
IPDCOATA: 13-methyl-tetra-decanoyl-ACP[acyl-carrier-protein] transferase | 13-methyl-tetra-decanoyl-ACP + CoA <=> acyl carrier protein + fa3coa,Iso-C15:0 CoA Isopentadecanoyl-CoA | cytosol | 2.3.1.180 | ERR1022285.contigs.RAST.CDS.3069 | -
ITDCOATA: 12-methyl-tridecanoyl-ACP[acyl-carrier-protein] transferase | 12-methyl-tridecanoyl-ACP + CoA <=> acyl carrier protein + fa1coa,Iso-C14:0 CoA Isotetradecanoyl-CoA | cytosol | 2.3.1.180 | ERR1022285.contigs.RAST.CDS.3069 | -
IVCOATA: 3-methylbutanoyl-CoA[acyl-carrier-protein] transferase | acyl carrier protein + Isovaleryl-CoA <=> 3-methylbutanoyl-ACP,isovaleryl-ACP + CoA | cytosol | 2.3.1.180 | ERR1022285.contigs.RAST.CDS.3069 | -
PMTCOATA: hexadecanoyl-ACP[acyl-carrier-protein] transferase | CoA + Palmitoyl-ACP (n-C16:0ACP) <=> acyl carrier protein + Palmitoyl-CoA (n-C16:0CoA) | cytosol | 2.3.1.180 | ERR1022285.contigs.RAST.CDS.3069 | -
STCOATA: stearyl-ACP[acyl-carrier-protein] transferase | CoA + Octadecanoyl-ACP (n-C18:0ACP) <=> acyl carrier protein + Stearoyl-CoA (n-C18:0CoA) | cytosol | 2.3.1.180 | ERR1022285.contigs.RAST.CDS.3069 | -
TDCOATA: tetradecanoyl-ACP[acyl-carrier-protein] transferase | CoA + Myristoyl-ACP (n-C14:0ACP) <=> acyl carrier protein + Tetradecanoyl-CoA (n-C14:0CoA) | cytosol | 2.3.1.180 | ERR1022285.contigs.RAST.CDS.3069 | -
ACOAAGPAT140: myristoyl-1-acylglycerol-3-phosphate O-acyltransferase | 1-tetradecanoyl-sn-glycerol 3-phosphate + Tetradecanoyl-CoA (n-C14:0CoA) => CoA + 1,2-ditetradecanoyl-sn-glycerol 3-phosphate | cytosol | 2.3.1.51 | ERR1022285.contigs.RAST.CDS.1485 or ERR1022285.contigs.RAST.CDS.1408 or ERR1022285.contigs.RAST.CDS.2927 | -
DASYN140: CDP-diacylglycerol synthetase (n-C14:0) | CTP + H+ + 1,2-ditetradecanoyl-sn-glycerol 3-phosphate => CDP-1,2-ditetradecanoylglycerol + Diphosphate | cytosol | 2.7.7.41 | ERR1022285.contigs.RAST.CDS.3430 | -
PGSA140: Phosphatidylglycerol synthase (n-C14:0) | CDP-1,2-ditetradecanoylglycerol + Glycerol 3-phosphate => CMP + H+ + Phosphatidylglycerophosphate (ditetradecanoyl, n-C14:0) | cytosol | 2.7.8.5 | ERR1022285.contigs.RAST.CDS.2133 | -
PSSA140: Phosphatidylserine syntase (n-C14:0) | CDP-1,2-ditetradecanoylglycerol + L-serine => CMP + H+ + phosphatidylserine (ditetradecanoyl, n-C14:0) | cytosol | 2.7.8.8 | ERR1022285.contigs.RAST.CDS.1415 | -
PSD140: Phosphatidylserine decarboxylase (n-C14:0) | H+ + phosphatidylserine (ditetradecanoyl, n-C14:0) => CO2 + phosphatidylethanolamine (ditetradecanoyl, n-C14:0) | cytosol | 4.1.1.65 | ERR1022285.contigs.RAST.CDS.1930 | -
ACOAAGPAT180: stearoyl-1-acylglycerol-3-phosphate O-acyltransferase | 1-octadecanoyl-sn-glycerol 3-phosphate + Stearoyl-CoA (n-C18:0CoA) => CoA + 1,2-dioctadecanoyl-sn-glycerol 3-phosphate | cytosol | 2.3.1.51 | ERR1022285.contigs.RAST.CDS.2927 or ERR1022285.contigs.RAST.CDS.1408 or ERR1022285.contigs.RAST.CDS.1485 | -
DASYN180: CDP-diacylglycerol synthetase (n-C18:0) | CTP + H+ + 1,2-dioctadecanoyl-sn-glycerol 3-phosphate => CDP-1,2-dioctadecanoylglycerol + Diphosphate | cytosol | 2.7.7.41 | ERR1022285.contigs.RAST.CDS.3430 | -
PGSA180: Phosphatidylglycerol synthase (n-C18:0) | CDP-1,2-dioctadecanoylglycerol + Glycerol 3-phosphate => CMP + H+ + Phosphatidylglycerophosphate (dioctadecanoyl, n-C18:0) | cytosol | 2.7.8.5 | ERR1022285.contigs.RAST.CDS.2133 | -
PGPP180: phosphatidylglycerol phosphate phosphatase (n-C18:0) | H2O + Phosphatidylglycerophosphate (dioctadecanoyl, n-C18:0) => Phosphatidylglycerol (dioctadecanoyl, n-C18:0) + phosphate | cytosol | 3.1.3.27 | - | -
CLPNS180: stearoyl-cardiolipin synthase | 2 Phosphatidylglycerol (dioctadecanoyl, n-C18:0) <=> cardiolipin (tetraoctadecanoyl, n-C18:0) + Glycerol | cytosol | 2.7.8.- | ERR1022285.contigs.RAST.CDS.231 or ERR1022285.contigs.RAST.CDS.931 or ERR1022285.contigs.RAST.CDS.2159 | -
CLPNS140: myristoyl-cardiolipin synthase | 2 Phosphatidylglycerol (ditetradecanoyl, n-C14:0) <=> cardiolipin (tetratetradecanoyl, n-C14:0) + Glycerol | cytosol | 2.7.8.- | ERR1022285.contigs.RAST.CDS.931 or ERR1022285.contigs.RAST.CDS.2159 or ERR1022285.contigs.RAST.CDS.231 | -
CLPNS160: palmitoyl-cardiolipin synthase | 2 Phosphatidylglycerol (dihexadecanoyl, n-C16:0) <=> cardiolipin (tetrahexadecanoyl, n-C16:0) + Glycerol | cytosol | 2.7.8.- | ERR1022285.contigs.RAST.CDS.931 or ERR1022285.contigs.RAST.CDS.2159 or ERR1022285.contigs.RAST.CDS.231 | -
CLPNSAI15: anteisopentadecanoyl-cardiolipin synthase | 2 Phosphatidylglycerol (12-methyl-tetradecanoyl, anteiso-C15) <=> cardiolipin (12-methyl-tetradecanoyl, anteiso-C15) + Glycerol | cytosol | 2.7.8.- | ERR1022285.contigs.RAST.CDS.231 or ERR1022285.contigs.RAST.CDS.2159 or ERR1022285.contigs.RAST.CDS.931 | -
CLPNSAI17: anteisoheptadecanoyl-cardiolipin synthase | 2 Phosphatidylglycerol (14-methyl-hexadecanoyl, anteiso-C17) <=> cardiolipin (14-methyl-hexadecanoyl, anteiso-C17) + Glycerol | cytosol | 2.7.8.- | ERR1022285.contigs.RAST.CDS.2159 or ERR1022285.contigs.RAST.CDS.931 or ERR1022285.contigs.RAST.CDS.231 | -
CLPNSI14: isotetradecanoyl-cardiolipin synthase | 2 Phosphatidylglycerol (12-methyltridecanoyl, iso-C14) <=> cardiolipin (12-methyl-tridecanoyl, iso-C14) + Glycerol | cytosol | 2.7.8.- | ERR1022285.contigs.RAST.CDS.231 or ERR1022285.contigs.RAST.CDS.2159 or ERR1022285.contigs.RAST.CDS.931 | -
CLPNSI15: isopentadecanoyl-cardiolipin synthase | 2 Phosphatidylglycerol (13-methyltetradecanoyl, iso-C15) <=> cardiolipin (13-methyl-tetradecanoyl, iso-C15) + Glycerol | cytosol | 2.7.8.- | ERR1022285.contigs.RAST.CDS.931 or ERR1022285.contigs.RAST.CDS.2159 or ERR1022285.contigs.RAST.CDS.231 | -
CLPNSI16: isohexadecanoyl-cardiolipin synthase | 2 Phosphatidylglycerol (14-methylpentadecanoyl, iso-C16) <=> cardiolipin (14-methyl-pentadecanoyl, iso-C16) + Glycerol | cytosol | 2.7.8.- | ERR1022285.contigs.RAST.CDS.2159 or ERR1022285.contigs.RAST.CDS.931 or ERR1022285.contigs.RAST.CDS.231 | -
CLPNSI17: isoheptadecanoyl-cardiolipin synthase | 2 Phosphatidylglycerol (15-methyl-hexadecanoyl, iso-C17) <=> cardiolipin (15-methyl-hexadecanoyl, iso-C17) + Glycerol | cytosol | 2.7.8.- | ERR1022285.contigs.RAST.CDS.231 or ERR1022285.contigs.RAST.CDS.2159 or ERR1022285.contigs.RAST.CDS.931 | -
GLYK: Glycerol Kinase | ATP + Glycerol => ADP + Glycerol 3-phosphate + H+ | cytosol | 2.7.1.30 | ERR1022285.contigs.RAST.CDS.2168 | -
G3PAT120: glycerol-3-phosphate acyltransferase (C12:0) | Dodecanoyl-ACP (n-C12:0ACP) + Glycerol 3-phosphate => 1-acyl-sn-glycerol 3-phosphate(2-) + acyl carrier protein | cytosol | 2.3.1.15 | ERR1022285.contigs.RAST.CDS.1105 and ERR1022285.contigs.RAST.CDS.3456 | -
AGPAT120: 1-tetradecanoyl-sn-glycerol 3-phosphate O-acyltransferase (n-C12:0) | 1-acyl-sn-glycerol 3-phosphate(2-) + Dodecanoyl-ACP (n-C12:0ACP) => acyl carrier protein + 1,2-didodecanoyl-sn-glycerol 3-phosphate | cytosol | 2.3.1.51 | ERR1022285.contigs.RAST.CDS.2927 or ERR1022285.contigs.RAST.CDS.1408 or ERR1022285.contigs.RAST.CDS.1485 | -
DASYN120: CDP-diacylglycerol synthetase (n-C12:0) | CTP + H+ + 1,2-didodecanoyl-sn-glycerol 3-phosphate => CDP-1,2-didodecanoylglycerol + Diphosphate | cytosol | 2.7.7.41 | ERR1022285.contigs.RAST.CDS.3430 | -
PGSA120: Phosphatidylglycerol synthase (n-C12:0) | CDP-1,2-didodecanoylglycerol + Glycerol 3-phosphate => CMP + H+ + Phosphatidylglycerophosphate (didodecanoyl, n-C12:0) | cytosol | 2.7.8.5 | ERR1022285.contigs.RAST.CDS.2133 | -
PSSA120: Phosphatidylserine syntase (n-C12:0) | CDP-1,2-didodecanoylglycerol + L-serine => CMP + H+ + phosphatidylserine (didodecanoyl, n-C12:0) | cytosol | 2.7.8.8 | ERR1022285.contigs.RAST.CDS.1415 | -
PSD120: Phosphatidylserine decarboxylase (n-C12:0) | H+ + phosphatidylserine (didodecanoyl, n-C12:0) => CO2 + phosphatidylethanolamine (didodecanoyl, n-C12:0) | cytosol | 4.1.1.65 | ERR1022285.contigs.RAST.CDS.1930 | -
LPLIPAL1A120: Lysophospholipase L1 (2-acylglycerophosphotidate, n-C12:0) | 1-acyl-sn-glycerol 3-phosphate(2-) + H2O => laurate + Glycerol 3-phosphate + H+ | cytosol | 3.1.1.5 | ERR1022285.contigs.RAST.CDS.2746 or ERR1022285.contigs.RAST.CDS.1505 | -
G3PAT140: glycerol-3-phosphate acyltransferase (C14:0) | Glycerol 3-phosphate + Myristoyl-ACP (n-C14:0ACP) => 1-tetradecanoyl-sn-glycerol 3-phosphate + acyl carrier protein | cytosol | 2.3.1.15 | ERR1022285.contigs.RAST.CDS.3456 and ERR1022285.contigs.RAST.CDS.1105 | -
AGPAT140: 1-tetradecanoyl-sn-glycerol 3-phosphate O-acyltransferase (n-C14:0) | 1-tetradecanoyl-sn-glycerol 3-phosphate + Myristoyl-ACP (n-C14:0ACP) => acyl carrier protein + 1,2-ditetradecanoyl-sn-glycerol 3-phosphate | cytosol | 2.3.1.51 | ERR1022285.contigs.RAST.CDS.2927 or ERR1022285.contigs.RAST.CDS.1408 or ERR1022285.contigs.RAST.CDS.1485 | -
LPLIPAL1A140: Lysophospholipase L1 (2-acylglycerophosphotidate, n-C14:0) | 1-tetradecanoyl-sn-glycerol 3-phosphate + H2O => Glycerol 3-phosphate + H+ + tetradecanoate (n-C14:0) | cytosol | 3.1.1.5 | ERR1022285.contigs.RAST.CDS.2746 or ERR1022285.contigs.RAST.CDS.1505 | -
G3PAT141: glycerol-3-phosphate acyltransferase (C14:1) | Glycerol 3-phosphate + cis-tetradec-7-enoyl-[acyl-carrier protein] (n-C14:1) => 1-tetradec-7-enoyl-sn-glycerol 3-phosphate + acyl carrier protein | cytosol | 2.3.1.15 | ERR1022285.contigs.RAST.CDS.1105 and ERR1022285.contigs.RAST.CDS.3456 | -
AGPAT141: 1-tetradec-7-enoyl-sn-glycerol 3-phosphate O-acyltransferase (n-C14:1) | 1-tetradec-7-enoyl-sn-glycerol 3-phosphate + cis-tetradec-7-enoyl-[acyl-carrier protein] (n-C14:1) => acyl carrier protein + 1,2-ditetradec-7-enoyl-sn-glycerol 3-phosphate | cytosol | 2.3.1.51 | ERR1022285.contigs.RAST.CDS.2927 or ERR1022285.contigs.RAST.CDS.1485 or ERR1022285.contigs.RAST.CDS.1408 | -
DASYN141: CDP-diacylglycerol synthetase (n-C14:1) | CTP + H+ + 1,2-ditetradec-7-enoyl-sn-glycerol 3-phosphate => CDP-1,2-ditetradec-7-enoylglycerol + Diphosphate | cytosol | 2.7.7.41 | ERR1022285.contigs.RAST.CDS.3430 | -
PGSA141: Phosphatidylglycerol synthase (n-C14:1) | CDP-1,2-ditetradec-7-enoylglycerol + Glycerol 3-phosphate => CMP + H+ + Phosphatidylglycerophosphate (ditetradec-7-enoyl, n-C14:1) | cytosol | 2.7.8.5 | ERR1022285.contigs.RAST.CDS.2133 | -
PSSA141: Phosphatidylserine syntase (n-C14:1) | CDP-1,2-ditetradec-7-enoylglycerol + L-serine => CMP + H+ + phosphatidylserine (ditetradec-7-enoyl, n-C14:1) | cytosol | 2.7.8.8 | ERR1022285.contigs.RAST.CDS.1415 | -
PSD141: Phosphatidylserine decarboxylase (n-C14:1) | H+ + phosphatidylserine (ditetradec-7-enoyl, n-C14:1) => CO2 + phosphatidylethanolamine (ditetradec-7-enoyl, n-C14:1) | cytosol | 4.1.1.65 | ERR1022285.contigs.RAST.CDS.1930 | -
LPLIPAL1A141: Lysophospholipase L1 (2-acylglycerophosphotidate, n-C14:1) | 1-tetradec-7-enoyl-sn-glycerol 3-phosphate + H2O => Glycerol 3-phosphate + H+ + tetradecenoate (n-C14:1) | cytosol | 3.1.1.5 | ERR1022285.contigs.RAST.CDS.2746 or ERR1022285.contigs.RAST.CDS.1505 | -
G3PAT160: glycerol-3-phosphate acyltransferase (C16:0) | Glycerol 3-phosphate + Palmitoyl-ACP (n-C16:0ACP) => 1-hexadecanoyl-sn-glycerol 3-phosphate + acyl carrier protein | cytosol | 2.3.1.15 | ERR1022285.contigs.RAST.CDS.1105 and ERR1022285.contigs.RAST.CDS.3456 | -
ACOAAGPAT160: palmitoyl-1-acylglycerol-3-phosphate O-acyltransferase | 1-hexadecanoyl-sn-glycerol 3-phosphate + Palmitoyl-CoA (n-C16:0CoA) => CoA + 1,2-dihexadecanoyl-sn-glycerol 3-phosphate | cytosol | 2.3.1.51 | ERR1022285.contigs.RAST.CDS.2927 or ERR1022285.contigs.RAST.CDS.1485 or ERR1022285.contigs.RAST.CDS.1408 | -
DASYN160: CDP-diacylglycerol synthetase (n-C16:0) | CTP + H+ + 1,2-dihexadecanoyl-sn-glycerol 3-phosphate => CDP-1,2-dihexadecanoylglycerol + Diphosphate | cytosol | 2.7.7.41 | ERR1022285.contigs.RAST.CDS.3430 | -
PGSA160: Phosphatidylglycerol synthase (n-C16:0) | CDP-1,2-dihexadecanoylglycerol + Glycerol 3-phosphate => CMP + H+ + Phosphatidylglycerophosphate (dihexadecanoyl, n-C16:0) | cytosol | 2.7.8.5 | ERR1022285.contigs.RAST.CDS.2133 | -
PSSA160: Phosphatidylserine syntase (n-C16:0) | CDP-1,2-dihexadecanoylglycerol + L-serine => CMP + H+ + phosphatidylserine (dihexadecanoyl, n-C16:0) | cytosol | 2.7.8.8 | ERR1022285.contigs.RAST.CDS.1415 | -
PSD160: Phosphatidylserine decarboxylase (n-C16:0) | H+ + phosphatidylserine (dihexadecanoyl, n-C16:0) => CO2 + phosphatidylethanolamine (dihexadecanoyl, n-C16:0) | cytosol | 4.1.1.65 | ERR1022285.contigs.RAST.CDS.1930 | -
AGPAT160: 1-hexadecanoyl-sn-glycerol 3-phosphate O-acyltransferase (n-C16:0) | 1-hexadecanoyl-sn-glycerol 3-phosphate + Palmitoyl-ACP (n-C16:0ACP) => acyl carrier protein + 1,2-dihexadecanoyl-sn-glycerol 3-phosphate | cytosol | 2.3.1.51 | ERR1022285.contigs.RAST.CDS.2927 or ERR1022285.contigs.RAST.CDS.1408 or ERR1022285.contigs.RAST.CDS.1485 | -
LPLIPAL1A160: Lysophospholipase L1 (2-acylglycerophosphotidate, n-C16:0) | 1-hexadecanoyl-sn-glycerol 3-phosphate + H2O => Glycerol 3-phosphate + H+ + Hexadecanoate (n-C16:0) | cytosol | 3.1.1.5 | ERR1022285.contigs.RAST.CDS.2746 or ERR1022285.contigs.RAST.CDS.1505 | -
G3PAT161: glycerol-3-phosphate acyltransferase (C16:1) | Glycerol 3-phosphate + cis-hexadec-9-enoyl-[acyl-carrier protein] (n-C16:1) => 1-hexadec-9-enoyl-sn-glycerol 3-phosphate + acyl carrier protein | cytosol | 2.3.1.15 | ERR1022285.contigs.RAST.CDS.3456 and ERR1022285.contigs.RAST.CDS.1105 | -
AGPAT161: 1-hexadec-7-enoyl-sn-glycerol 3-phosphate O-acyltransferase (n-C16:1) | 1-hexadec-9-enoyl-sn-glycerol 3-phosphate + cis-hexadec-9-enoyl-[acyl-carrier protein] (n-C16:1) => acyl carrier protein + 1,2-dihexadec-9-enoyl-sn-glycerol 3-phosphate | cytosol | 2.3.1.51 | ERR1022285.contigs.RAST.CDS.1485 or ERR1022285.contigs.RAST.CDS.1408 or ERR1022285.contigs.RAST.CDS.2927 | -
DASYN161: CDP-diacylglycerol synthetase (n-C16:1) | CTP + H+ + 1,2-dihexadec-9-enoyl-sn-glycerol 3-phosphate => CDP-1,2-dihexadec-9-enoylglycerol + Diphosphate | cytosol | 2.7.7.41 | ERR1022285.contigs.RAST.CDS.3430 | -
PGSA161: Phosphatidylglycerol synthase (n-C16:1) | CDP-1,2-dihexadec-9-enoylglycerol + Glycerol 3-phosphate => CMP + H+ + Phosphatidylglycerophosphate (dihexadec-9-enoyl, n-C16:1) | cytosol | 2.7.8.5 | ERR1022285.contigs.RAST.CDS.2133 | -
PSSA161: Phosphatidylserine syntase (n-C16:1) | CDP-1,2-dihexadec-9-enoylglycerol + L-serine => CMP + H+ + phosphatidylserine (dihexadec-9-enoyl, n-C16:1) | cytosol | 2.7.8.8 | ERR1022285.contigs.RAST.CDS.1415 | -
PSD161: Phosphatidylserine decarboxylase (n-C16:1) | H+ + phosphatidylserine (dihexadec-9-enoyl, n-C16:1) => CO2 + phosphatidylethanolamine (dihexadec-9enoyl, n-C16:1) | cytosol | 4.1.1.65 | ERR1022285.contigs.RAST.CDS.1930 | -
LPLIPAL1A161: Lysophospholipase L1 (2-acylglycerophosphotidate, n-C16:1) | 1-hexadec-9-enoyl-sn-glycerol 3-phosphate + H2O => Glycerol 3-phosphate + H+ + Hexadecenoate (n-C16:1) | cytosol | 3.1.1.5 | ERR1022285.contigs.RAST.CDS.2746 or ERR1022285.contigs.RAST.CDS.1505 | -
G3PAT180: glycerol-3-phosphate acyltransferase (C18:0) | Glycerol 3-phosphate + Octadecanoyl-ACP (n-C18:0ACP) => 1-octadecanoyl-sn-glycerol 3-phosphate + acyl carrier protein | cytosol | 2.3.1.15 | ERR1022285.contigs.RAST.CDS.1105 and ERR1022285.contigs.RAST.CDS.3456 | -
AGPAT180: 1-octadecanoyl-sn-glycerol 3-phosphate O-acyltransferase (n-C18:0) | 1-octadecanoyl-sn-glycerol 3-phosphate + Octadecanoyl-ACP (n-C18:0ACP) => acyl carrier protein + 1,2-dioctadecanoyl-sn-glycerol 3-phosphate | cytosol | 2.3.1.51 | ERR1022285.contigs.RAST.CDS.2927 or ERR1022285.contigs.RAST.CDS.1485 or ERR1022285.contigs.RAST.CDS.1408 | -
LPLIPAL1A180: Lysophospholipase L1 (2-acylglycerophosphotidate, n-C18:0) | 1-octadecanoyl-sn-glycerol 3-phosphate + H2O => Glycerol 3-phosphate + H+ + octadecanoate (n-C18:0) | cytosol | 3.1.1.5 | ERR1022285.contigs.RAST.CDS.2746 or ERR1022285.contigs.RAST.CDS.1505 | -
G3PAT181: glycerol-3-phosphate acyltransferase (C18:1) | Glycerol 3-phosphate + cis-octadec-11-enoyl-[acyl-carrier protein] (n-C18:1) => 1-octadec-11-enoyl-sn-glycerol 3-phosphate + acyl carrier protein | cytosol | 2.3.1.15 | ERR1022285.contigs.RAST.CDS.3456 and ERR1022285.contigs.RAST.CDS.1105 | -
AGPAT181: 1-octadec-7-enoyl-sn-glycerol 3-phosphate O-acyltransferase (n-C18:1) | 1-octadec-11-enoyl-sn-glycerol 3-phosphate + cis-octadec-11-enoyl-[acyl-carrier protein] (n-C18:1) => acyl carrier protein + 1,2-dioctadec-11-enoyl-sn-glycerol 3-phosphate | cytosol | 2.3.1.51 | ERR1022285.contigs.RAST.CDS.2927 or ERR1022285.contigs.RAST.CDS.1408 or ERR1022285.contigs.RAST.CDS.1485 | -
DASYN181: CDP-diacylglycerol synthetase (n-C18:1) | CTP + H+ + 1,2-dioctadec-11-enoyl-sn-glycerol 3-phosphate => CDP-1,2-dioctadec-11-enoylglycerol + Diphosphate | cytosol | 2.7.7.41 | ERR1022285.contigs.RAST.CDS.3430 | -
PGSA181: Phosphatidylglycerol synthase (n-C18:1) | CDP-1,2-dioctadec-11-enoylglycerol + Glycerol 3-phosphate => CMP + H+ + Phosphatidylglycerophosphate (dioctadec-11-enoyl, n-C18:1) | cytosol | 2.7.8.5 | ERR1022285.contigs.RAST.CDS.2133 | -
PSSA181: Phosphatidylserine syntase (n-C18:1) | CDP-1,2-dioctadec-11-enoylglycerol + L-serine => CMP + H+ + phosphatidylserine (dioctadec-11-enoyl, n-C18:1) | cytosol | 2.7.8.8 | ERR1022285.contigs.RAST.CDS.1415 | -
PSD181: Phosphatidylserine decarboxylase (n-C18:1) | H+ + phosphatidylserine (dioctadec-11-enoyl, n-C18:1) => CO2 + phosphatidylethanolamine (dioctadec-11-enoyl, n-C18:1) | cytosol | 4.1.1.65 | ERR1022285.contigs.RAST.CDS.1930 | -
LPLIPAL1A181: Lysophospholipase L1 (2-acylglycerophosphotidate, n-C18:1) | 1-octadec-11-enoyl-sn-glycerol 3-phosphate + H2O => Glycerol 3-phosphate + H+ + octadecenoate (n-C18:1) | cytosol | 3.1.1.5 | ERR1022285.contigs.RAST.CDS.2746 or ERR1022285.contigs.RAST.CDS.1505 | -
G3PATAI15: anteisopentadecanoyl-glycerol-3-phosphate O-acyltransferase | fa4coa,Anteiso-C15:0 CoA Anteisopentadecanoyl-CoA + Glycerol 3-phosphate + H+ => 1-anteisopentadecanoyl-sn-glycerol 3-phosphate (12-methyl-tetradecanoyl, anteiso-C15) + CoA | cytosol | 2.3.1.15 | ERR1022285.contigs.RAST.CDS.1105 and ERR1022285.contigs.RAST.CDS.3456 | -
ACOAAGPATAI15: anteisopentadecanoyl-1-acylglycerol-3-phosphate O-acyltransferase | 1-anteisopentadecanoyl-sn-glycerol 3-phosphate (12-methyl-tetradecanoyl, anteiso-C15) + fa4coa,Anteiso-C15:0 CoA Anteisopentadecanoyl-CoA => CoA + H+ + 1,2-dianteisopentadecanoyl-sn-glycerol 3-phosphate (12-methyl-tetradecanoyl, anteiso-C15) | cytosol | 2.3.1.51 | ERR1022285.contigs.RAST.CDS.2927 or ERR1022285.contigs.RAST.CDS.1485 or ERR1022285.contigs.RAST.CDS.1408 | -
DASYNAI15: anteisopentadecanoyl-phosphatidate cytidylyltransferase | CTP + H+ + 1,2-dianteisopentadecanoyl-sn-glycerol 3-phosphate (12-methyl-tetradecanoyl, anteiso-C15) => CDP-1,2-dianteisopentadecanoylglycerol (12-methyl-tetradecanoyl, anteiso-C15) + Diphosphate | cytosol | 2.7.7.41 | ERR1022285.contigs.RAST.CDS.3430 | -
PGSAAI15: anteisopentadecanoyl-CDPdiacylglycerolsn-glycerol-3-phosphate 3-phosphatidyltransferase | CDP-1,2-dianteisopentadecanoylglycerol (12-methyl-tetradecanoyl, anteiso-C15) + Glycerol 3-phosphate => CMP + H+ + Phosphatidylglycerophosphate (12-methyl-tetradecanoyl, anteiso-C15) | cytosol | 2.7.8.5 | ERR1022285.contigs.RAST.CDS.2133 | -
PSSAAI15: anteisopentadecanoyl-CDPdiacylglycerol-serine O-phosphatidyltransferase | CDP-1,2-dianteisopentadecanoylglycerol (12-methyl-tetradecanoyl, anteiso-C15) + L-serine => CMP + H+ + Phosphatidylserine (12-methyl-tetradecanoyl, anteiso-C15) | cytosol | 2.7.8.8 | ERR1022285.contigs.RAST.CDS.1415 | -
PSDAI15: anteisopentadecanoyl-phosphatidylserine decarboxylase | H+ + Phosphatidylserine (12-methyl-tetradecanoyl, anteiso-C15) => CO2 + Phosphatidylethanolamine (12-methyl-tetradecanoyl, anteiso-C15) | cytosol | 4.1.1.65 | ERR1022285.contigs.RAST.CDS.1930 | -
G3PATAI17: anteisoheptadecanoyl-glycerol-3-phosphate O-acyltransferase | fa12coa,Anteiso-C17:0 CoA Anteisoheptadecanoyl-CoA + Glycerol 3-phosphate => 1-anteisoheptadecanoyl-sn-glycerol 3-phosphate (14-methyl-hexadecanoyl, anteiso-C17) + CoA | cytosol | 2.3.1.15 | ERR1022285.contigs.RAST.CDS.1105 and ERR1022285.contigs.RAST.CDS.3456 | -
ACOAAGPATAI17: anteisoheptadecanoyl-1-acylglycerol-3-phosphate O-acyltransferase | 1-anteisoheptadecanoyl-sn-glycerol 3-phosphate (14-methyl-hexadecanoyl, anteiso-C17) + fa12coa,Anteiso-C17:0 CoA Anteisoheptadecanoyl-CoA => CoA + 1,2-dianteisoheptadecanoyl-sn-glycerol 3-phosphate (14-methyl-hexadecanoyl, anteiso-C17) | cytosol | 2.3.1.51 | ERR1022285.contigs.RAST.CDS.2927 or ERR1022285.contigs.RAST.CDS.1408 or ERR1022285.contigs.RAST.CDS.1485 | -
DASYNAI17: anteisoheptadecanoyl-phosphatidate cytidylyltransferase | CTP + H+ + 1,2-dianteisoheptadecanoyl-sn-glycerol 3-phosphate (14-methyl-hexadecanoyl, anteiso-C17) => CDP-1,2-dianteisoheptadecanoylglycerol (14-methyl-hexadecanoyl, anteiso-C17) + Diphosphate | cytosol | 2.7.7.41 | ERR1022285.contigs.RAST.CDS.3430 | -
PGSAAI17: anteisoheptadecanoyl-CDPdiacylglycerolsn-glycerol-3-phosphate 3-phosphatidyltransferase | CDP-1,2-dianteisoheptadecanoylglycerol (14-methyl-hexadecanoyl, anteiso-C17) + Glycerol 3-phosphate => CMP + H+ + Phosphatidylglycerophosphate (14-methyl-hexadecanoyl, anteiso-C17) | cytosol | 2.7.8.5 | ERR1022285.contigs.RAST.CDS.2133 | -
PGPPAI17: anteisoheptadecanoyl-Phosphatidylglycerophosphate phosphohydrolase | H2O + Phosphatidylglycerophosphate (14-methyl-hexadecanoyl, anteiso-C17) => Phosphatidylglycerol (14-methyl-hexadecanoyl, anteiso-C17) + phosphate | cytosol | 3.1.3.27 | - | -
PSSAAI17: anteisoheptadecanoyl-CDPdiacylglycerol-serine O-phosphatidyltransferase | CDP-1,2-dianteisoheptadecanoylglycerol (14-methyl-hexadecanoyl, anteiso-C17) + L-serine => CMP + H+ + Phosphatidylserine (14-methyl-hexadecanoyl, anteiso-C17) | cytosol | 2.7.8.8 | ERR1022285.contigs.RAST.CDS.1415 | -
PSDAI17: anteisoheptadecanoyl-phosphatidylserine decarboxylase | H+ + Phosphatidylserine (14-methyl-hexadecanoyl, anteiso-C17) => CO2 + Phosphatidylethanolamine (14-methyl-hexadecanoyl, anteiso-C17) | cytosol | 4.1.1.65 | ERR1022285.contigs.RAST.CDS.1930 | -